# RAF proto-oncogene serine/threonine-protein kinase (gene RAF1, UniProt P04049, HMDBP01153, locus 3p25); also called Proto-oncogene c-RAF, Raf-1, cRaf (part 1 of 2)

Organism: Homo sapiens
EC: 2.7.11.1
General function: Involved in intracellular signaling pathway
Specific function: Involved in the transduction of mitogenic signals from the cell membrane to the nucleus. Part of the Ras-dependent signaling pathway from receptors to the nucleus. Protects cells from apoptosis mediated by STK3
Domains: C1_1 (PF00130), Pkinase_Tyr (PF07714), RBD (PF02196)

## Pathways
Fc Epsilon Receptor I Signaling in Mast Cells (SMP00358); Insulin Signalling (SMP00391)

## Associated metabolites
Adenosine triphosphate; ADP; DG(14:0/14:0/0:0); DG(14:0/14:1(9Z)/0:0); DG(14:0/15:0/0:0); DG(14:0/16:0/0:0); DG(14:0/16:1(9Z)/0:0); DG(14:0/18:0/0:0); DG(14:0/18:1(11Z)/0:0); DG(14:0/18:1(9Z)/0:0); DG(14:0/18:2(9Z,12Z)/0:0); DG(14:0/18:3(6Z,9Z,12Z)/0:0); DG(14:0/18:3(9Z,12Z,15Z)/0:0); DG(14:0/18:4(6Z,9Z,12Z,15Z)/0:0); DG(14:0/20:0/0:0); DG(14:0/20:1(11Z)/0:0); DG(14:0/20:2(11Z,14Z)/0:0); DG(14:0/20:3(5Z,8Z,11Z)/0:0); DG(14:0/20:3(8Z,11Z,14Z)/0:0); DG(14:0/20:4(5Z,8Z,11Z,14Z)/0:0); DG(14:0/20:4(8Z,11Z,14Z,17Z)/0:0); DG(14:0/20:5(5Z,8Z,11Z,14Z,17Z)/0:0); DG(14:0/22:0/0:0); DG(14:0/22:1(13Z)/0:0); DG(14:0/22:2(13Z,16Z)/0:0); DG(14:0/22:4(7Z,10Z,13Z,16Z)/0:0); DG(14:0/22:5(4Z,7Z,10Z,13Z,16Z)/0:0); DG(14:0/22:5(7Z,10Z,13Z,16Z,19Z)/0:0); DG(14:0/22:6(4Z,7Z,10Z,13Z,16Z,19Z)/0:0); DG(14:0/24:0/0:0); DG(14:0/24:1(15Z)/0:0); DG(14:1(9Z)/14:0/0:0); DG(14:1(9Z)/14:1(9Z)/0:0); DG(14:1(9Z)/15:0/0:0); DG(14:1(9Z)/16:0/0:0); DG(14:1(9Z)/16:1(9Z)/0:0); DG(14:1(9Z)/18:0/0:0); DG(14:1(9Z)/18:1(11Z)/0:0); DG(14:1(9Z)/18:1(9Z)/0:0); DG(14:1(9Z)/18:2(9Z,12Z)/0:0); DG(14:1(9Z)/18:3(6Z,9Z,12Z)/0:0); DG(14:1(9Z)/18:3(9Z,12Z,15Z)/0:0); DG(14:1(9Z)/18:4(6Z,9Z,12Z,15Z)/0:0); DG(14:1(9Z)/20:0/0:0); DG(14:1(9Z)/20:1(11Z)/0:0); DG(14:1(9Z)/20:2(11Z,14Z)/0:0); DG(14:1(9Z)/20:3(5Z,8Z,11Z)/0:0); DG(14:1(9Z)/20:3(8Z,11Z,14Z)/0:0); DG(14:1(9Z)/20:4(5Z,8Z,11Z,14Z)/0:0); DG(14:1(9Z)/20:4(8Z,11Z,14Z,17Z)/0:0); DG(14:1(9Z)/20:5(5Z,8Z,11Z,14Z,17Z)/0:0); DG(14:1(9Z)/22:0/0:0); DG(14:1(9Z)/22:1(13Z)/0:0); DG(14:1(9Z)/22:2(13Z,16Z)/0:0); DG(14:1(9Z)/22:4(7Z,10Z,13Z,16Z)/0:0); DG(14:1(9Z)/22:5(4Z,7Z,10Z,13Z,16Z)/0:0); DG(14:1(9Z)/22:5(7Z,10Z,13Z,16Z,19Z)/0:0); DG(14:1(9Z)/22:6(4Z,7Z,10Z,13Z,16Z,19Z)/0:0); DG(14:1(9Z)/24:0/0:0); DG(14:1(9Z)/24:1(15Z)/0:0); DG(15:0/14:0/0:0); DG(15:0/14:1(9Z)/0:0); DG(15:0/15:0/0:0); DG(15:0/16:0/0:0); DG(15:0/16:1(9Z)/0:0); DG(15:0/18:0/0:0); DG(15:0/18:1(11Z)/0:0); DG(15:0/18:1(9Z)/0:0); DG(15:0/18:2(9Z,12Z)/0:0); DG(15:0/18:3(6Z,9Z,12Z)/0:0); DG(15:0/18:3(9Z,12Z,15Z)/0:0); DG(15:0/18:4(6Z,9Z,12Z,15Z)/0:0); DG(15:0/20:0/0:0); DG(15:0/20:1(11Z)/0:0); DG(15:0/20:2(11Z,14Z)/0:0); DG(15:0/20:3(5Z,8Z,11Z)/0:0); DG(15:0/20:3(8Z,11Z,14Z)/0:0); DG(15:0/20:4(5Z,8Z,11Z,14Z)/0:0); DG(15:0/20:4(8Z,11Z,14Z,17Z)/0:0); DG(15:0/20:5(5Z,8Z,11Z,14Z,17Z)/0:0); DG(15:0/22:0/0:0); DG(15:0/22:1(13Z)/0:0); DG(15:0/22:2(13Z,16Z)/0:0); DG(15:0/22:4(7Z,10Z,13Z,16Z)/0:0); DG(15:0/22:5(4Z,7Z,10Z,13Z,16Z)/0:0); DG(15:0/22:5(7Z,10Z,13Z,16Z,19Z)/0:0); DG(15:0/22:6(4Z,7Z,10Z,13Z,16Z,19Z)/0:0); DG(15:0/24:0/0:0); DG(15:0/24:1(15Z)/0:0); DG(16:0/14:0/0:0); DG(16:0/14:1(9Z)/0:0); DG(16:0/15:0/0:0); DG(16:0/16:0/0:0); DG(16:0/16:1(9Z)/0:0); DG(16:0/18:0/0:0); DG(16:0/18:1(11Z)/0:0); DG(16:0/18:1(9Z)/0:0); DG(16:0/18:2(9Z,12Z)/0:0); DG(16:0/18:3(6Z,9Z,12Z)/0:0); DG(16:0/18:3(9Z,12Z,15Z)/0:0); DG(16:0/18:4(6Z,9Z,12Z,15Z)/0:0); DG(16:0/20:0/0:0); DG(16:0/20:1(11Z)/0:0); DG(16:0/20:2(11Z,14Z)/0:0); DG(16:0/20:3(5Z,8Z,11Z)/0:0); DG(16:0/20:3(8Z,11Z,14Z)/0:0); DG(16:0/20:4(5Z,8Z,11Z,14Z)/0:0); DG(16:0/20:4(8Z,11Z,14Z,17Z)/0:0); DG(16:0/20:5(5Z,8Z,11Z,14Z,17Z)/0:0); DG(16:0/22:0/0:0); DG(16:0/22:1(13Z)/0:0); DG(16:0/22:2(13Z,16Z)/0:0); DG(16:0/22:4(7Z,10Z,13Z,16Z)/0:0); DG(16:0/22:5(4Z,7Z,10Z,13Z,16Z)/0:0); DG(16:0/22:5(7Z,10Z,13Z,16Z,19Z)/0:0); DG(16:0/22:6(4Z,7Z,10Z,13Z,16Z,19Z)/0:0); DG(16:0/24:0/0:0); DG(16:0/24:1(15Z)/0:0); DG(16:1(9Z)/14:0/0:0); DG(16:1(9Z)/14:1(9Z)/0:0); DG(16:1(9Z)/15:0/0:0); DG(16:1(9Z)/16:0/0:0); DG(16:1(9Z)/16:1(9Z)/0:0); DG(16:1(9Z)/18:0/0:0); DG(16:1(9Z)/18:1(11Z)/0:0); DG(16:1(9Z)/18:1(9Z)/0:0); DG(16:1(9Z)/18:2(9Z,12Z)/0:0); DG(16:1(9Z)/18:3(6Z,9Z,12Z)/0:0); DG(16:1(9Z)/18:3(9Z,12Z,15Z)/0:0); DG(16:1(9Z)/18:4(6Z,9Z,12Z,15Z)/0:0); DG(16:1(9Z)/20:0/0:0); DG(16:1(9Z)/20:1(11Z)/0:0); DG(16:1(9Z)/20:2(11Z,14Z)/0:0); DG(16:1(9Z)/20:3(5Z,8Z,11Z)/0:0); DG(16:1(9Z)/20:3(8Z,11Z,14Z)/0:0); DG(16:1(9Z)/20:4(5Z,8Z,11Z,14Z)/0:0); DG(16:1(9Z)/20:4(8Z,11Z,14Z,17Z)/0:0); DG(16:1(9Z)/20:5(5Z,8Z,11Z,14Z,17Z)/0:0); DG(16:1(9Z)/22:0/0:0); DG(16:1(9Z)/22:1(13Z)/0:0); DG(16:1(9Z)/22:2(13Z,16Z)/0:0); DG(16:1(9Z)/22:4(7Z,10Z,13Z,16Z)/0:0); DG(16:1(9Z)/22:5(4Z,7Z,10Z,13Z,16Z)/0:0); DG(16:1(9Z)/22:5(7Z,10Z,13Z,16Z,19Z)/0:0); DG(16:1(9Z)/22:6(4Z,7Z,10Z,13Z,16Z,19Z)/0:0); DG(16:1(9Z)/24:0/0:0); DG(16:1(9Z)/24:1(15Z)/0:0); DG(18:0/14:0/0:0); DG(18:0/14:1(9Z)/0:0); DG(18:0/15:0/0:0); DG(18:0/16:0/0:0); DG(18:0/16:1(9Z)/0:0); DG(18:0/18:0/0:0); DG(18:0/18:1(11Z)/0:0); DG(18:0/18:1(9Z)/0:0); DG(18:0/18:2(9Z,12Z)/0:0); DG(18:0/18:3(6Z,9Z,12Z)/0:0); DG(18:0/18:3(9Z,12Z,15Z)/0:0); DG(18:0/18:4(6Z,9Z,12Z,15Z)/0:0); DG(18:0/20:0/0:0); DG(18:0/20:1(11Z)/0:0); DG(18:0/20:2(11Z,14Z)/0:0); DG(18:0/20:3(5Z,8Z,11Z)/0:0); DG(18:0/20:3(8Z,11Z,14Z)/0:0); DG(18:0/20:4(5Z,8Z,11Z,14Z)/0:0); DG(18:0/20:4(8Z,11Z,14Z,17Z)/0:0); DG(18:0/20:5(5Z,8Z,11Z,14Z,17Z)/0:0); DG(18:0/22:0/0:0); DG(18:0/22:1(13Z)/0:0); DG(18:0/22:2(13Z,16Z)/0:0); DG(18:0/22:4(7Z,10Z,13Z,16Z)/0:0); DG(18:0/22:5(4Z,7Z,10Z,13Z,16Z)/0:0); DG(18:0/22:5(7Z,10Z,13Z,16Z,19Z)/0:0); DG(18:0/22:6(4Z,7Z,10Z,13Z,16Z,19Z)/0:0); DG(18:0/24:0/0:0); DG(18:0/24:1(15Z)/0:0); DG(18:1(11Z)/14:0/0:0); DG(18:1(11Z)/14:1(9Z)/0:0); DG(18:1(11Z)/15:0/0:0); DG(18:1(11Z)/16:0/0:0); DG(18:1(11Z)/16:1(9Z)/0:0); DG(18:1(11Z)/18:0/0:0); DG(18:1(11Z)/18:1(11Z)/0:0); DG(18:1(11Z)/18:1(9Z)/0:0); DG(18:1(11Z)/18:2(9Z,12Z)/0:0); DG(18:1(11Z)/18:3(6Z,9Z,12Z)/0:0); DG(18:1(11Z)/18:3(9Z,12Z,15Z)/0:0); DG(18:1(11Z)/18:4(6Z,9Z,12Z,15Z)/0:0); DG(18:1(11Z)/20:0/0:0); DG(18:1(11Z)/20:1(11Z)/0:0); DG(18:1(11Z)/20:2(11Z,14Z)/0:0); DG(18:1(11Z)/20:3(5Z,8Z,11Z)/0:0); DG(18:1(11Z)/20:3(8Z,11Z,14Z)/0:0); DG(18:1(11Z)/20:4(5Z,8Z,11Z,14Z)/0:0); DG(18:1(11Z)/20:4(8Z,11Z,14Z,17Z)/0:0); DG(18:1(11Z)/20:5(5Z,8Z,11Z,14Z,17Z)/0:0); DG(18:1(11Z)/22:0/0:0); DG(18:1(11Z)/22:1(13Z)/0:0); DG(18:1(11Z)/22:2(13Z,16Z)/0:0); DG(18:1(11Z)/22:4(7Z,10Z,13Z,16Z)/0:0); DG(18:1(11Z)/22:5(4Z,7Z,10Z,13Z,16Z)/0:0); DG(18:1(11Z)/22:5(7Z,10Z,13Z,16Z,19Z)/0:0); DG(18:1(11Z)/22:6(4Z,7Z,10Z,13Z,16Z,19Z)/0:0); DG(18:1(11Z)/24:0/0:0); DG(18:1(11Z)/24:1(15Z)/0:0); DG(18:1(9Z)/14:0/0:0); DG(18:1(9Z)/14:1(9Z)/0:0); DG(18:1(9Z)/15:0/0:0); DG(18:1(9Z)/16:0/0:0); DG(18:1(9Z)/16:1(9Z)/0:0); DG(18:1(9Z)/18:0/0:0); DG(18:1(9Z)/18:1(11Z)/0:0); DG(18:1(9Z)/18:1(9Z)/0:0); DG(18:1(9Z)/18:2(9Z,12Z)/0:0); DG(18:1(9Z)/18:3(6Z,9Z,12Z)/0:0); DG(18:1(9Z)/18:3(9Z,12Z,15Z)/0:0); DG(18:1(9Z)/18:4(6Z,9Z,12Z,15Z)/0:0); DG(18:1(9Z)/20:0/0:0); DG(18:1(9Z)/20:1(11Z)/0:0); DG(18:1(9Z)/20:2(11Z,14Z)/0:0); DG(18:1(9Z)/20:3(5Z,8Z,11Z)/0:0); DG(18:1(9Z)/20:3(8Z,11Z,14Z)/0:0); DG(18:1(9Z)/20:4(5Z,8Z,11Z,14Z)/0:0); DG(18:1(9Z)/20:4(8Z,11Z,14Z,17Z)/0:0); DG(18:1(9Z)/20:5(5Z,8Z,11Z,14Z,17Z)/0:0); DG(18:1(9Z)/22:0/0:0); DG(18:1(9Z)/22:1(13Z)/0:0); DG(18:1(9Z)/22:2(13Z,16Z)/0:0); DG(18:1(9Z)/22:4(7Z,10Z,13Z,16Z)/0:0); DG(18:1(9Z)/22:5(4Z,7Z,10Z,13Z,16Z)/0:0); DG(18:1(9Z)/22:5(7Z,10Z,13Z,16Z,19Z)/0:0); DG(18:1(9Z)/22:6(4Z,7Z,10Z,13Z,16Z,19Z)/0:0); DG(18:1(9Z)/24:0/0:0); DG(18:1(9Z)/24:1(15Z)/0:0); DG(18:2(9Z,12Z)/14:0/0:0); DG(18:2(9Z,12Z)/14:1(9Z)/0:0); DG(18:2(9Z,12Z)/15:0/0:0); DG(18:2(9Z,12Z)/16:0/0:0); DG(18:2(9Z,12Z)/16:1(9Z)/0:0); DG(18:2(9Z,12Z)/18:0/0:0); DG(18:2(9Z,12Z)/18:1(11Z)/0:0); DG(18:2(9Z,12Z)/18:1(9Z)/0:0); DG(18:2(9Z,12Z)/18:2(9Z,12Z)/0:0); DG(18:2(9Z,12Z)/18:3(6Z,9Z,12Z)/0:0); DG(18:2(9Z,12Z)/18:3(9Z,12Z,15Z)/0:0); DG(18:2(9Z,12Z)/18:4(6Z,9Z,12Z,15Z)/0:0); DG(18:2(9Z,12Z)/20:0/0:0); DG(18:2(9Z,12Z)/20:1(11Z)/0:0); DG(18:2(9Z,12Z)/20:2(11Z,14Z)/0:0); DG(18:2(9Z,12Z)/20:3(5Z,8Z,11Z)/0:0); DG(18:2(9Z,12Z)/20:3(8Z,11Z,14Z)/0:0); DG(18:2(9Z,12Z)/20:4(5Z,8Z,11Z,14Z)/0:0); DG(18:2(9Z,12Z)/20:4(8Z,11Z,14Z,17Z)/0:0); DG(18:2(9Z,12Z)/20:5(5Z,8Z,11Z,14Z,17Z)/0:0); DG(18:2(9Z,12Z)/22:0/0:0); DG(18:2(9Z,12Z)/22:1(13Z)/0:0); DG(18:2(9Z,12Z)/22:2(13Z,16Z)/0:0); DG(18:2(9Z,12Z)/22:4(7Z,10Z,13Z,16Z)/0:0); DG(18:2(9Z,12Z)/22:5(4Z,7Z,10Z,13Z,16Z)/0:0); DG(18:2(9Z,12Z)/22:5(7Z,10Z,13Z,16Z,19Z)/0:0); DG(18:2(9Z,12Z)/22:6(4Z,7Z,10Z,13Z,16Z,19Z)/0:0); DG(18:2(9Z,12Z)/24:0/0:0); DG(18:2(9Z,12Z)/24:1(15Z)/0:0); DG(18:3(6Z,9Z,12Z)/14:0/0:0); DG(18:3(6Z,9Z,12Z)/14:1(9Z)/0:0); DG(18:3(6Z,9Z,12Z)/15:0/0:0); DG(18:3(6Z,9Z,12Z)/16:0/0:0); DG(18:3(6Z,9Z,12Z)/16:1(9Z)/0:0); DG(18:3(6Z,9Z,12Z)/18:0/0:0); DG(18:3(6Z,9Z,12Z)/18:1(11Z)/0:0); DG(18:3(6Z,9Z,12Z)/18:1(9Z)/0:0); DG(18:3(6Z,9Z,12Z)/18:2(9Z,12Z)/0:0); DG(18:3(6Z,9Z,12Z)/18:3(6Z,9Z,12Z)/0:0); DG(18:3(6Z,9Z,12Z)/18:3(9Z,12Z,15Z)/0:0); DG(18:3(6Z,9Z,12Z)/18:4(6Z,9Z,12Z,15Z)/0:0); DG(18:3(6Z,9Z,12Z)/20:0/0:0); DG(18:3(6Z,9Z,12Z)/20:1(11Z)/0:0); DG(18:3(6Z,9Z,12Z)/20:2(11Z,14Z)/0:0); DG(18:3(6Z,9Z,12Z)/20:3(5Z,8Z,11Z)/0:0); DG(18:3(6Z,9Z,12Z)/20:3(8Z,11Z,14Z)/0:0); DG(18:3(6Z,9Z,12Z)/20:4(5Z,8Z,11Z,14Z)/0:0); DG(18:3(6Z,9Z,12Z)/20:4(8Z,11Z,14Z,17Z)/0:0); DG(18:3(6Z,9Z,12Z)/20:5(5Z,8Z,11Z,14Z,17Z)/0:0); DG(18:3(6Z,9Z,12Z)/22:0/0:0); DG(18:3(6Z,9Z,12Z)/22:1(13Z)/0:0); DG(18:3(6Z,9Z,12Z)/22:2(13Z,16Z)/0:0); DG(18:3(6Z,9Z,12Z)/22:4(7Z,10Z,13Z,16Z)/0:0); DG(18:3(6Z,9Z,12Z)/22:5(4Z,7Z,10Z,13Z,16Z)/0:0); DG(18:3(6Z,9Z,12Z)/22:5(7Z,10Z,13Z,16Z,19Z)/0:0); DG(18:3(6Z,9Z,12Z)/22:6(4Z,7Z,10Z,13Z,16Z,19Z)/0:0); DG(18:3(6Z,9Z,12Z)/24:0/0:0); DG(18:3(6Z,9Z,12Z)/24:1(15Z)/0:0); DG(18:3(9Z,12Z,15Z)/14:0/0:0); DG(18:3(9Z,12Z,15Z)/14:1(9Z)/0:0); DG(18:3(9Z,12Z,15Z)/15:0/0:0); DG(18:3(9Z,12Z,15Z)/16:0/0:0); DG(18:3(9Z,12Z,15Z)/16:1(9Z)/0:0); DG(18:3(9Z,12Z,15Z)/18:0/0:0); DG(18:3(9Z,12Z,15Z)/18:1(11Z)/0:0); DG(18:3(9Z,12Z,15Z)/18:1(9Z)/0:0); DG(18:3(9Z,12Z,15Z)/18:2(9Z,12Z)/0:0); DG(18:3(9Z,12Z,15Z)/18:3(6Z,9Z,12Z)/0:0); DG(18:3(9Z,12Z,15Z)/18:3(9Z,12Z,15Z)/0:0); DG(18:3(9Z,12Z,15Z)/18:4(6Z,9Z,12Z,15Z)/0:0); DG(18:3(9Z,12Z,15Z)/20:0/0:0); DG(18:3(9Z,12Z,15Z)/20:1(11Z)/0:0); DG(18:3(9Z,12Z,15Z)/20:2(11Z,14Z)/0:0); DG(18:3(9Z,12Z,15Z)/20:3(5Z,8Z,11Z)/0:0); DG(18:3(9Z,12Z,15Z)/20:3(8Z,11Z,14Z)/0:0); DG(18:3(9Z,12Z,15Z)/20:4(5Z,8Z,11Z,14Z)/0:0); DG(18:3(9Z,12Z,15Z)/20:4(8Z,11Z,14Z,17Z)/0:0); DG(18:3(9Z,12Z,15Z)/20:5(5Z,8Z,11Z,14Z,17Z)/0:0); DG(18:3(9Z,12Z,15Z)/22:0/0:0); DG(18:3(9Z,12Z,15Z)/22:1(13Z)/0:0); DG(18:3(9Z,12Z,15Z)/22:2(13Z,16Z)/0:0); DG(18:3(9Z,12Z,15Z)/22:4(7Z,10Z,13Z,16Z)/0:0); DG(18:3(9Z,12Z,15Z)/22:5(4Z,7Z,10Z,13Z,16Z)/0:0); DG(18:3(9Z,12Z,15Z)/22:5(7Z,10Z,13Z,16Z,19Z)/0:0); DG(18:3(9Z,12Z,15Z)/22:6(4Z,7Z,10Z,13Z,16Z,19Z)/0:0); DG(18:3(9Z,12Z,15Z)/24:0/0:0); DG(18:3(9Z,12Z,15Z)/24:1(15Z)/0:0); DG(18:4(6Z,9Z,12Z,15Z)/14:0/0:0); DG(18:4(6Z,9Z,12Z,15Z)/14:1(9Z)/0:0); DG(18:4(6Z,9Z,12Z,15Z)/15:0/0:0); DG(18:4(6Z,9Z,12Z,15Z)/16:0/0:0); DG(18:4(6Z,9Z,12Z,15Z)/16:1(9Z)/0:0); DG(18:4(6Z,9Z,12Z,15Z)/18:0/0:0); DG(18:4(6Z,9Z,12Z,15Z)/18:1(11Z)/0:0); DG(18:4(6Z,9Z,12Z,15Z)/18:1(9Z)/0:0); DG(18:4(6Z,9Z,12Z,15Z)/18:2(9Z,12Z)/0:0); DG(18:4(6Z,9Z,12Z,15Z)/18:3(6Z,9Z,12Z)/0:0); DG(18:4(6Z,9Z,12Z,15Z)/18:3(9Z,12Z,15Z)/0:0); DG(18:4(6Z,9Z,12Z,15Z)/18:4(6Z,9Z,12Z,15Z)/0:0); DG(18:4(6Z,9Z,12Z,15Z)/20:0/0:0); DG(18:4(6Z,9Z,12Z,15Z)/20:1(11Z)/0:0); DG(18:4(6Z,9Z,12Z,15Z)/20:2(11Z,14Z)/0:0); DG(18:4(6Z,9Z,12Z,15Z)/20:3(5Z,8Z,11Z)/0:0); DG(18:4(6Z,9Z,12Z,15Z)/20:3(8Z,11Z,14Z)/0:0); DG(18:4(6Z,9Z,12Z,15Z)/20:4(5Z,8Z,11Z,14Z)/0:0); DG(18:4(6Z,9Z,12Z,15Z)/20:4(8Z,11Z,14Z,17Z)/0:0); DG(18:4(6Z,9Z,12Z,15Z)/20:5(5Z,8Z,11Z,14Z,17Z)/0:0); DG(18:4(6Z,9Z,12Z,15Z)/22:0/0:0); DG(18:4(6Z,9Z,12Z,15Z)/22:1(13Z)/0:0); DG(18:4(6Z,9Z,12Z,15Z)/22:2(13Z,16Z)/0:0); DG(18:4(6Z,9Z,12Z,15Z)/22:4(7Z,10Z,13Z,16Z)/0:0); DG(18:4(6Z,9Z,12Z,15Z)/22:5(4Z,7Z,10Z,13Z,16Z)/0:0); DG(18:4(6Z,9Z,12Z,15Z)/22:5(7Z,10Z,13Z,16Z,19Z)/0:0); DG(18:4(6Z,9Z,12Z,15Z)/22:6(4Z,7Z,10Z,13Z,16Z,19Z)/0:0); DG(18:4(6Z,9Z,12Z,15Z)/24:0/0:0); DG(18:4(6Z,9Z,12Z,15Z)/24:1(15Z)/0:0); DG(20:0/14:0/0:0); DG(20:0/14:1(9Z)/0:0); DG(20:0/15:0/0:0); DG(20:0/16:0/0:0); DG(20:0/16:1(9Z)/0:0); DG(20:0/18:0/0:0); DG(20:0/18:1(11Z)/0:0); DG(20:0/18:1(9Z)/0:0); DG(20:0/18:2(9Z,12Z)/0:0); DG(20:0/18:3(6Z,9Z,12Z)/0:0); DG(20:0/18:3(9Z,12Z,15Z)/0:0); DG(20:0/18:4(6Z,9Z,12Z,15Z)/0:0); DG(20:0/20:0/0:0); DG(20:0/20:1(11Z)/0:0); DG(20:0/20:2(11Z,14Z)/0:0); DG(20:0/20:3(5Z,8Z,11Z)/0:0); DG(20:0/20:3(8Z,11Z,14Z)/0:0); DG(20:0/20:4(5Z,8Z,11Z,14Z)/0:0); DG(20:0/20:4(8Z,11Z,14Z,17Z)/0:0); DG(20:0/20:5(5Z,8Z,11Z,14Z,17Z)/0:0); DG(20:0/22:0/0:0); DG(20:0/22:1(13Z)/0:0); DG(20:0/22:2(13Z,16Z)/0:0); DG(20:0/22:4(7Z,10Z,13Z,16Z)/0:0); DG(20:0/22:5(4Z,7Z,10Z,13Z,16Z)/0:0); DG(20:0/22:5(7Z,10Z,13Z,16Z,19Z)/0:0); DG(20:0/22:6(4Z,7Z,10Z,13Z,16Z,19Z)/0:0); DG(20:0/24:0/0:0); DG(20:0/24:1(15Z)/0:0); DG(20:1(11Z)/14:0/0:0); DG(20:1(11Z)/14:1(9Z)/0:0); DG(20:1(11Z)/15:0/0:0); DG(20:1(11Z)/16:0/0:0); DG(20:1(11Z)/16:1(9Z)/0:0); DG(20:1(11Z)/18:0/0:0); DG(20:1(11Z)/18:1(11Z)/0:0); DG(20:1(11Z)/18:1(9Z)/0:0); DG(20:1(11Z)/18:2(9Z,12Z)/0:0); DG(20:1(11Z)/18:3(6Z,9Z,12Z)/0:0); DG(20:1(11Z)/18:3(9Z,12Z,15Z)/0:0); DG(20:1(11Z)/18:4(6Z,9Z,12Z,15Z)/0:0); DG(20:1(11Z)/20:0/0:0); DG(20:1(11Z)/20:1(11Z)/0:0); DG(20:1(11Z)/20:2(11Z,14Z)/0:0); DG(20:1(11Z)/20:3(5Z,8Z,11Z)/0:0); DG(20:1(11Z)/20:3(8Z,11Z,14Z)/0:0); DG(20:1(11Z)/20:4(5Z,8Z,11Z,14Z)/0:0); DG(20:1(11Z)/20:4(8Z,11Z,14Z,17Z)/0:0); DG(20:1(11Z)/20:5(5Z,8Z,11Z,14Z,17Z)/0:0); DG(20:1(11Z)/22:0/0:0); DG(20:1(11Z)/22:1(13Z)/0:0); DG(20:1(11Z)/22:2(13Z,16Z)/0:0); DG(20:1(11Z)/22:4(7Z,10Z,13Z,16Z)/0:0); DG(20:1(11Z)/22:5(4Z,7Z,10Z,13Z,16Z)/0:0); DG(20:1(11Z)/22:5(7Z,10Z,13Z,16Z,19Z)/0:0); DG(20:1(11Z)/22:6(4Z,7Z,10Z,13Z,16Z,19Z)/0:0); DG(20:1(11Z)/24:0/0:0); DG(20:1(11Z)/24:1(15Z)/0:0); DG(20:2(11Z,14Z)/14:0/0:0); DG(20:2(11Z,14Z)/14:1(9Z)/0:0); DG(20:2(11Z,14Z)/15:0/0:0); DG(20:2(11Z,14Z)/16:0/0:0); DG(20:2(11Z,14Z)/16:1(9Z)/0:0); DG(20:2(11Z,14Z)/18:0/0:0); DG(20:2(11Z,14Z)/18:1(11Z)/0:0); DG(20:2(11Z,14Z)/18:1(9Z)/0:0); DG(20:2(11Z,14Z)/18:2(9Z,12Z)/0:0); DG(20:2(11Z,14Z)/18:3(6Z,9Z,12Z)/0:0); DG(20:2(11Z,14Z)/18:3(9Z,12Z,15Z)/0:0); DG(20:2(11Z,14Z)/18:4(6Z,9Z,12Z,15Z)/0:0); DG(20:2(11Z,14Z)/20:0/0:0); DG(20:2(11Z,14Z)/20:1(11Z)/0:0); DG(20:2(11Z,14Z)/20:2(11Z,14Z)/0:0); DG(20:2(11Z,14Z)/20:3(5Z,8Z,11Z)/0:0); DG(20:2(11Z,14Z)/20:3(8Z,11Z,14Z)/0:0); DG(20:2(11Z,14Z)/20:4(5Z,8Z,11Z,14Z)/0:0); DG(20:2(11Z,14Z)/20:4(8Z,11Z,14Z,17Z)/0:0); DG(20:2(11Z,14Z)/20:5(5Z,8Z,11Z,14Z,17Z)/0:0); DG(20:2(11Z,14Z)/22:0/0:0); DG(20:2(11Z,14Z)/22:1(13Z)/0:0); DG(20:2(11Z,14Z)/22:2(13Z,16Z)/0:0); DG(20:2(11Z,14Z)/22:4(7Z,10Z,13Z,16Z)/0:0); DG(20:2(11Z,14Z)/22:5(4Z,7Z,10Z,13Z,16Z)/0:0); DG(20:2(11Z,14Z)/22:5(7Z,10Z,13Z,16Z,19Z)/0:0); DG(20:2(11Z,14Z)/22:6(4Z,7Z,10Z,13Z,16Z,19Z)/0:0); DG(20:2(11Z,14Z)/24:0/0:0); DG(20:2(11Z,14Z)/24:1(15Z)/0:0); DG(20:3(5Z,8Z,11Z)/14:0/0:0); DG(20:3(5Z,8Z,11Z)/14:1(9Z)/0:0); DG(20:3(5Z,8Z,11Z)/15:0/0:0); DG(20:3(5Z,8Z,11Z)/16:0/0:0); DG(20:3(5Z,8Z,11Z)/16:1(9Z)/0:0); DG(20:3(5Z,8Z,11Z)/18:0/0:0); DG(20:3(5Z,8Z,11Z)/18:1(11Z)/0:0); DG(20:3(5Z,8Z,11Z)/18:1(9Z)/0:0); DG(20:3(5Z,8Z,11Z)/18:2(9Z,12Z)/0:0); DG(20:3(5Z,8Z,11Z)/18:3(6Z,9Z,12Z)/0:0); DG(20:3(5Z,8Z,11Z)/18:3(9Z,12Z,15Z)/0:0); DG(20:3(5Z,8Z,11Z)/18:4(6Z,9Z,12Z,15Z)/0:0); DG(20:3(5Z,8Z,11Z)/20:0/0:0); DG(20:3(5Z,8Z,11Z)/20:1(11Z)/0:0); DG(20:3(5Z,8Z,11Z)/20:2(11Z,14Z)/0:0); DG(20:3(5Z,8Z,11Z)/20:3(5Z,8Z,11Z)/0:0); DG(20:3(5Z,8Z,11Z)/20:3(8Z,11Z,14Z)/0:0); DG(20:3(5Z,8Z,11Z)/20:4(5Z,8Z,11Z,14Z)/0:0); DG(20:3(5Z,8Z,11Z)/20:4(8Z,11Z,14Z,17Z)/0:0); DG(20:3(5Z,8Z,11Z)/20:5(5Z,8Z,11Z,14Z,17Z)/0:0); DG(20:3(5Z,8Z,11Z)/22:0/0:0); DG(20:3(5Z,8Z,11Z)/22:1(13Z)/0:0); DG(20:3(5Z,8Z,11Z)/22:2(13Z,16Z)/0:0); DG(20:3(5Z,8Z,11Z)/22:4(7Z,10Z,13Z,16Z)/0:0); DG(20:3(5Z,8Z,11Z)/22:5(4Z,7Z,10Z,13Z,16Z)/0:0); DG(20:3(5Z,8Z,11Z)/22:5(7Z,10Z,13Z,16Z,19Z)/0:0); DG(20:3(5Z,8Z,11Z)/22:6(4Z,7Z,10Z,13Z,16Z,19Z)/0:0); DG(20:3(5Z,8Z,11Z)/24:0/0:0); DG(20:3(5Z,8Z,11Z)/24:1(15Z)/0:0); DG(20:3(8Z,11Z,14Z)/14:0/0:0); DG(20:3(8Z,11Z,14Z)/14:1(9Z)/0:0); DG(20:3(8Z,11Z,14Z)/15:0/0:0); DG(20:3(8Z,11Z,14Z)/16:0/0:0); DG(20:3(8Z,11Z,14Z)/16:1(9Z)/0:0); DG(20:3(8Z,11Z,14Z)/18:0/0:0); DG(20:3(8Z,11Z,14Z)/18:1(11Z)/0:0); DG(20:3(8Z,11Z,14Z)/18:1(9Z)/0:0); DG(20:3(8Z,11Z,14Z)/18:2(9Z,12Z)/0:0); DG(20:3(8Z,11Z,14Z)/18:3(6Z,9Z,12Z)/0:0); DG(20:3(8Z,11Z,14Z)/18:3(9Z,12Z,15Z)/0:0); DG(20:3(8Z,11Z,14Z)/18:4(6Z,9Z,12Z,15Z)/0:0); DG(20:3(8Z,11Z,14Z)/20:0/0:0); DG(20:3(8Z,11Z,14Z)/20:1(11Z)/0:0); DG(20:3(8Z,11Z,14Z)/20:2(11Z,14Z)/0:0); DG(20:3(8Z,11Z,14Z)/20:3(5Z,8Z,11Z)/0:0); DG(20:3(8Z,11Z,14Z)/20:3(8Z,11Z,14Z)/0:0); DG(20:3(8Z,11Z,14Z)/20:4(5Z,8Z,11Z,14Z)/0:0); DG(20:3(8Z,11Z,14Z)/20:4(8Z,11Z,14Z,17Z)/0:0); DG(20:3(8Z,11Z,14Z)/20:5(5Z,8Z,11Z,14Z,17Z)/0:0); DG(20:3(8Z,11Z,14Z)/22:0/0:0); DG(20:3(8Z,11Z,14Z)/22:1(13Z)/0:0); DG(20:3(8Z,11Z,14Z)/22:2(13Z,16Z)/0:0); DG(20:3(8Z,11Z,14Z)/22:4(7Z,10Z,13Z,16Z)/0:0); DG(20:3(8Z,11Z,14Z)/22:5(4Z,7Z,10Z,13Z,16Z)/0:0); DG(20:3(8Z,11Z,14Z)/22:5(7Z,10Z,13Z,16Z,19Z)/0:0); DG(20:3(8Z,11Z,14Z)/22:6(4Z,7Z,10Z,13Z,16Z,19Z)/0:0); DG(20:3(8Z,11Z,14Z)/24:0/0:0); DG(20:3(8Z,11Z,14Z)/24:1(15Z)/0:0); DG(20:4(5Z,8Z,11Z,14Z)/14:0/0:0); DG(20:4(5Z,8Z,11Z,14Z)/14:1(9Z)/0:0); DG(20:4(5Z,8Z,11Z,14Z)/15:0/0:0); DG(20:4(5Z,8Z,11Z,14Z)/16:0/0:0); DG(20:4(5Z,8Z,11Z,14Z)/16:1(9Z)/0:0); DG(20:4(5Z,8Z,11Z,14Z)/18:0/0:0); DG(20:4(5Z,8Z,11Z,14Z)/18:1(11Z)/0:0); DG(20:4(5Z,8Z,11Z,14Z)/18:1(9Z)/0:0); DG(20:4(5Z,8Z,11Z,14Z)/18:2(9Z,12Z)/0:0); DG(20:4(5Z,8Z,11Z,14Z)/18:3(6Z,9Z,12Z)/0:0); DG(20:4(5Z,8Z,11Z,14Z)/18:3(9Z,12Z,15Z)/0:0); DG(20:4(5Z,8Z,11Z,14Z)/18:4(6Z,9Z,12Z,15Z)/0:0); DG(20:4(5Z,8Z,11Z,14Z)/20:0/0:0); DG(20:4(5Z,8Z,11Z,14Z)/20:1(11Z)/0:0); DG(20:4(5Z,8Z,11Z,14Z)/20:2(11Z,14Z)/0:0); DG(20:4(5Z,8Z,11Z,14Z)/20:3(5Z,8Z,11Z)/0:0); DG(20:4(5Z,8Z,11Z,14Z)/20:3(8Z,11Z,14Z)/0:0); DG(20:4(5Z,8Z,11Z,14Z)/20:4(5Z,8Z,11Z,14Z)/0:0); DG(20:4(5Z,8Z,11Z,14Z)/20:4(8Z,11Z,14Z,17Z)/0:0); DG(20:4(5Z,8Z,11Z,14Z)/20:5(5Z,8Z,11Z,14Z,17Z)/0:0); DG(20:4(5Z,8Z,11Z,14Z)/22:0/0:0); DG(20:4(5Z,8Z,11Z,14Z)/22:1(13Z)/0:0); DG(20:4(5Z,8Z,11Z,14Z)/22:2(13Z,16Z)/0:0); DG(20:4(5Z,8Z,11Z,14Z)/22:4(7Z,10Z,13Z,16Z)/0:0); DG(20:4(5Z,8Z,11Z,14Z)/22:5(4Z,7Z,10Z,13Z,16Z)/0:0); DG(20:4(5Z,8Z,11Z,14Z)/22:5(7Z,10Z,13Z,16Z,19Z)/0:0); DG(20:4(5Z,8Z,11Z,14Z)/22:6(4Z,7Z,10Z,13Z,16Z,19Z)/0:0); DG(20:4(5Z,8Z,11Z,14Z)/24:0/0:0); DG(20:4(5Z,8Z,11Z,14Z)/24:1(15Z)/0:0); DG(20:4(8Z,11Z,14Z,17Z)/14:0/0:0); DG(20:4(8Z,11Z,14Z,17Z)/14:1(9Z)/0:0); DG(20:4(8Z,11Z,14Z,17Z)/15:0/0:0); DG(20:4(8Z,11Z,14Z,17Z)/16:0/0:0); DG(20:4(8Z,11Z,14Z,17Z)/16:1(9Z)/0:0); DG(20:4(8Z,11Z,14Z,17Z)/18:0/0:0); DG(20:4(8Z,11Z,14Z,17Z)/18:1(11Z)/0:0); DG(20:4(8Z,11Z,14Z,17Z)/18:1(9Z)/0:0); DG(20:4(8Z,11Z,14Z,17Z)/18:2(9Z,12Z)/0:0); DG(20:4(8Z,11Z,14Z,17Z)/18:3(6Z,9Z,12Z)/0:0); DG(20:4(8Z,11Z,14Z,17Z)/18:3(9Z,12Z,15Z)/0:0); DG(20:4(8Z,11Z,14Z,17Z)/18:4(6Z,9Z,12Z,15Z)/0:0); DG(20:4(8Z,11Z,14Z,17Z)/20:0/0:0); DG(20:4(8Z,11Z,14Z,17Z)/20:1(11Z)/0:0); DG(20:4(8Z,11Z,14Z,17Z)/20:2(11Z,14Z)/0:0); DG(20:4(8Z,11Z,14Z,17Z)/20:3(5Z,8Z,11Z)/0:0); DG(20:4(8Z,11Z,14Z,17Z)/20:3(8Z,11Z,14Z)/0:0); DG(20:4(8Z,11Z,14Z,17Z)/20:4(5Z,8Z,11Z,14Z)/0:0); DG(20:4(8Z,11Z,14Z,17Z)/20:4(8Z,11Z,14Z,17Z)/0:0); DG(20:4(8Z,11Z,14Z,17Z)/20:5(5Z,8Z,11Z,14Z,17Z)/0:0); DG(20:4(8Z,11Z,14Z,17Z)/22:0/0:0); DG(20:4(8Z,11Z,14Z,17Z)/22:1(13Z)/0:0); DG(20:4(8Z,11Z,14Z,17Z)/22:2(13Z,16Z)/0:0); DG(20:4(8Z,11Z,14Z,17Z)/22:4(7Z,10Z,13Z,16Z)/0:0); DG(20:4(8Z,11Z,14Z,17Z)/22:5(4Z,7Z,10Z,13Z,16Z)/0:0); DG(20:4(8Z,11Z,14Z,17Z)/22:5(7Z,10Z,13Z,16Z,19Z)/0:0); DG(20:4(8Z,11Z,14Z,17Z)/22:6(4Z,7Z,10Z,13Z,16Z,19Z)/0:0); DG(20:4(8Z,11Z,14Z,17Z)/24:0/0:0); DG(20:4(8Z,11Z,14Z,17Z)/24:1(15Z)/0:0); DG(20:5(5Z,8Z,11Z,14Z,17Z)/14:0/0:0); DG(20:5(5Z,8Z,11Z,14Z,17Z)/14:1(9Z)/0:0); DG(20:5(5Z,8Z,11Z,14Z,17Z)/15:0/0:0); DG(20:5(5Z,8Z,11Z,14Z,17Z)/16:0/0:0); DG(20:5(5Z,8Z,11Z,14Z,17Z)/16:1(9Z)/0:0); DG(20:5(5Z,8Z,11Z,14Z,17Z)/18:0/0:0); DG(20:5(5Z,8Z,11Z,14Z,17Z)/18:1(11Z)/0:0); DG(20:5(5Z,8Z,11Z,14Z,17Z)/18:1(9Z)/0:0); DG(20:5(5Z,8Z,11Z,14Z,17Z)/18:2(9Z,12Z)/0:0); DG(20:5(5Z,8Z,11Z,14Z,17Z)/18:3(6Z,9Z,12Z)/0:0); DG(20:5(5Z,8Z,11Z,14Z,17Z)/18:3(9Z,12Z,15Z)/0:0); DG(20:5(5Z,8Z,11Z,14Z,17Z)/18:4(6Z,9Z,12Z,15Z)/0:0); DG(20:5(5Z,8Z,11Z,14Z,17Z)/20:0/0:0); DG(20:5(5Z,8Z,11Z,14Z,17Z)/20:1(11Z)/0:0); DG(20:5(5Z,8Z,11Z,14Z,17Z)/20:2(11Z,14Z)/0:0); DG(20:5(5Z,8Z,11Z,14Z,17Z)/20:3(5Z,8Z,11Z)/0:0); DG(20:5(5Z,8Z,11Z,14Z,17Z)/20:3(8Z,11Z,14Z)/0:0); DG(20:5(5Z,8Z,11Z,14Z,17Z)/20:4(5Z,8Z,11Z,14Z)/0:0); DG(20:5(5Z,8Z,11Z,14Z,17Z)/20:4(8Z,11Z,14Z,17Z)/0:0); DG(20:5(5Z,8Z,11Z,14Z,17Z)/20:5(5Z,8Z,11Z,14Z,17Z)/0:0); DG(20:5(5Z,8Z,11Z,14Z,17Z)/22:0/0:0); DG(20:5(5Z,8Z,11Z,14Z,17Z)/22:1(13Z)/0:0); DG(20:5(5Z,8Z,11Z,14Z,17Z)/22:2(13Z,16Z)/0:0); DG(20:5(5Z,8Z,11Z,14Z,17Z)/22:4(7Z,10Z,13Z,16Z)/0:0); DG(20:5(5Z,8Z,11Z,14Z,17Z)/22:5(4Z,7Z,10Z,13Z,16Z)/0:0); DG(20:5(5Z,8Z,11Z,14Z,17Z)/22:5(7Z,10Z,13Z,16Z,19Z)/0:0); DG(20:5(5Z,8Z,11Z,14Z,17Z)/22:6(4Z,7Z,10Z,13Z,16Z,19Z)/0:0); DG(20:5(5Z,8Z,11Z,14Z,17Z)/24:0/0:0); DG(20:5(5Z,8Z,11Z,14Z,17Z)/24:1(15Z)/0:0); DG(22:0/14:0/0:0); DG(22:0/14:1(9Z)/0:0); DG(22:0/15:0/0:0); DG(22:0/16:0/0:0); DG(22:0/16:1(9Z)/0:0); DG(22:0/18:0/0:0); DG(22:0/18:1(11Z)/0:0); DG(22:0/18:1(9Z)/0:0); DG(22:0/18:2(9Z,12Z)/0:0); DG(22:0/18:3(6Z,9Z,12Z)/0:0); DG(22:0/18:3(9Z,12Z,15Z)/0:0); DG(22:0/18:4(6Z,9Z,12Z,15Z)/0:0); DG(22:0/20:0/0:0); DG(22:0/20:1(11Z)/0:0); DG(22:0/20:2(11Z,14Z)/0:0); DG(22:0/20:3(5Z,8Z,11Z)/0:0); DG(22:0/20:3(8Z,11Z,14Z)/0:0); DG(22:0/20:4(5Z,8Z,11Z,14Z)/0:0)